One subsystem of blankName (saracardoso/Metabolic_Models), a genome-scale metabolic model of Homo sapiens: 40 reactions and 81 genes.

1. MAR03905, EC 1.1.1.1, 1.1.1.71
   ethanol + NAD+ → acetaldehyde + H+ + NADH  (cytosol)
   Genes: ADHFE1 or ADH6 or PTGR3 or ADH1A or ADH7 or ADH1B or ADH5 or ADH4 or ADH1C
   Evidence: PMID 10868354, 12491384, 12818203, 14674758, 15289102, 15299346, 15327949, 15682493, 15713978 Closed in the default model.

2. MAR04283, EC 1.2.1.5
   acetaldehyde + H2O + NADP+ → acetate + 2 H+ + NADPH  (cytosol)
   Genes: ALDH3B1 or ALDH3A1 or ALDH3B2 or ALDH1A3
   Evidence: PMID 16411662, 2060039, 7779080, 8155713, 8605195, 9228057 Closed in the default model.

3. MAR04097, EC 6.2.1.1
   acetate + ATP + CoA → acetyl-CoA + AMP + PPi  (cytosol)
   Genes: ACSS2
   Evidence: PMID 10843999, 11150295, 2884217, 4737256, 5995 Closed in the default model.

4. MAR04133, EC 6.2.1.1
   acetate + ATP + H+ → acetyl adenylate + PPi  (cytosol)
   Genes: ACSS2
   Evidence: PMID 10843999, 14086739, 238571, 2901103 Closed in the default model.

5. MAR04108, EC 6.2.1.1
   acetyl adenylate + CoA → acetyl-CoA + AMP + H+  (cytosol)
   Genes: ACSS2
   Evidence: PMID 10843999, 14086739, 238571, 2901103 Closed in the default model.

6. MAR03907, EC 1.1.1.2
   ethanol + NADP+ → acetaldehyde + H+ + NADPH  (cytosol)
   Genes: AKR1A1

7. MAR04137, EC 1.2.4.1, 2.3.1.12, 1.8.1.4, 1.2.1.51
   CoA + NAD+ + pyruvate → acetyl-CoA + CO2 + NADH  (mitochondria)
   Genes: DLD and PDHX and (PDHA1 or PDHA2) and DLAT and PDHB
   Evidence: PMID 11079566, 2643922, 8548923, 2249846

8. MAR04281, EC 1.1.1.27
   H+ + NADH + pyruvate ⇌ L-lactate + NAD+  (peroxisome)
   Genes: LDHB or LDHA or UEVLD or LDHC or LDHAL6A or LDHAL6B
   Evidence: PMID 12042361, 17045662, 7449128, 9927705

9. MAR08357, EC 1.2.1.3
   acetaldehyde + H2O + NAD+ → acetate + 2 H+ + NADH  (mitochondria)
   Genes: ALDH3A2 or ALDH2 or ALDH1B1 or ALDH9A1 or ALDH7A1 Closed in the default model.

10. MAR04099, EC 6.2.1.1
   acetate + ATP + CoA → acetyl-CoA + AMP + PPi  (mitochondria)
   Genes: ACSS3 or ACSS1
   Evidence: PMID 10843999, 11150295, 2884217, 4737256, 5995 Closed in the default model.

11. MAR04360, EC 1.2.1.49
   H2O + methylglyoxal + NADP+ → 2 H+ + NADPH + pyruvate  (cytosol)
   Genes: PTGR3
   Evidence: PMID 20958, 4383524, 4391087, 6014, 7107625, 7107626, 7144586, 7763257, 7993370

12. MAR04388, EC 1.1.1.27
   H+ + NADH + pyruvate → L-lactate + NAD+  (cytosol)
   Genes: LDHB or LDHA or UEVLD or LDHC or LDHAL6A or LDHAL6B
   Evidence: PMID 12042361, 17045662, 7449128, 9927705 Closed in the default model.

13. MAR04363, EC 4.2.1.11
   2-phospho-D-glycerate ⇌ H2O + PEP  (cytosol)
   Genes: ENO1 or ENO3 or ENO2
   Evidence: PMID 3536714, 7357031

14. MAR04358, EC 2.7.1.40
   ADP + H+ + PEP → ATP + pyruvate  (cytosol)
   Genes: PKM or TMEM54 or PKLR or HCN3
   Evidence: PMID 1009117, 7154942

15. MAR04365, EC 5.4.2.11
   2-phospho-D-glycerate → 3-phospho-D-glycerate  (cytosol)
   Genes: PGAM2 or PGAM1 or BPGM or PGAM4
   Evidence: PMID 2840859, 6322090, 9688259 Closed in the default model.

16. MAR04368, EC 2.7.2.3
   1,3-bisphospho-D-glycerate + ADP ⇌ 3-phospho-D-glycerate + ATP  (cytosol)
   Genes: CRISP3 or PGK1 or MIA3 or PGK2
   Evidence: PMID 367367, 4203909

17. MAR04370, EC 3.6.1.7
   1,3-bisphospho-D-glycerate + H2O → 3-phospho-D-glycerate + H+ + Pi  (cytosol)
   Genes: ACYP1 or ACYP2

18. MAR04371, EC 5.4.2.1, 5.4.2.4
   1,3-bisphospho-D-glycerate → 2,3-bisphospho-D-glycerate + H+  (cytosol)
   Genes: PGAM2 or PGAM1 or BPGM or PGAM4

19. MAR04372, EC 3.1.3.13
   2,3-bisphospho-D-glycerate + H2O → 3-phospho-D-glycerate + Pi  (cytosol)
   Genes: BPGM Closed in the default model.

20. MAR04373, EC 1.2.1.12
   1,3-bisphospho-D-glycerate + H+ + NADH ⇌ GAP + NAD+ + Pi  (cytosol)
   Genes: GAPDHS or GAPDH
   Evidence: PMID 12027953, 14993695, 3370218, 7144574

21. MAR04375, EC 4.1.2.13
   DHAP + GAP ⇌ fructose-1,6-bisphosphate  (cytosol)
   Genes: ALDOC or ALDOB or ALDOA or LOC112694756
   Evidence: PMID 10641038, 10797566, 12417303, 12676688, 1392515, 2752067

22. MAR04377, EC 3.1.3.11
   fructose-1,6-bisphosphate + H2O → fructose-6-phosphate + Pi  (cytosol)
   Genes: FBP2 or FBP1
   Evidence: PMID 15295071, 214743, 3032541 Closed in the default model.

23. MAR04379, EC 2.7.1.11
   ATP + fructose-6-phosphate → ADP + fructose-1,6-bisphosphate + H+  (cytosol)
   Genes: PFKP or PFKL or PFKM
   Evidence: PMID 12049998, 5667967

24. MAR04301, EC 2.7.1.11
   fructose-6-phosphate + UTP → fructose-1,6-bisphosphate + H+ + UDP  (cytosol)
   Genes: PFKP or PFKL or PFKM or CFAP410
   Evidence: PMID 11945275, 4276999

25. MAR04381, EC 5.3.1.9
   fructose-6-phosphate ⇌ glucose-6-phosphate  (cytosol)
   Genes: GPI
   Evidence: PMID 2272676, 2843500

26. MAR04396, EC 5.4.2.2, 5.4.2.5, 5.4.2.6, 5.2.2.2
   glucose-1-phosphate ⇌ glucose-6-phosphate  (cytosol)
   Genes: PGM1 or PGM5 or PGM2
   Evidence: PMID 600270

27. MAR07748, EC 5.3.1.9
   beta-D-glucose-6-phosphate ⇌ glucose-6-phosphate  (cytosol)
   Genes: GPI

28. MAR07749, EC 5.3.1.9
   beta-D-glucose-6-phosphate ⇌ fructose-6-phosphate  (cytosol)
   Genes: GPI

29. MAR04391, EC 5.3.1.1
   DHAP ⇌ GAP  (cytosol)
   Genes: TPI1
   Evidence: PMID 1168838, 15262334, 15522269, 1959537, 2339591

30. MAR04521, EC 3.1.3.9
   glucose-6-phosphate + H2O → glucose + Pi  (endoplasmic reticulum)
   Genes: G6PC1 or G6PC3 or G6PC2
   Evidence: PMID 12101013, 12485600, 1662952, 6291517, 6321405, 6935637

31. MAR06410, EC 1.2.4.1
   H+ + lipoamide + pyruvate → CO2 + S-acetyldihydrolipoamide  (mitochondria)
   Genes: (PDHA1 and PDHB) or (PDHA2 and PDHB)
   Evidence: PMID 18032470, 2323578, 2748588

32. MAR06412, EC 2.3.1.12
   CoA + S-acetyldihydrolipoamide → acetyl-CoA + dihydrolipoamide  (mitochondria)
   Genes: (DLD and PDHA1 and DLAT and PDHB) or (DLD and DLAT and PDHA2 and PDHB)
   Evidence: PMID 12108679, 14741190

33. MAR07745, EC 5.1.3.3
   beta-D-glucose ⇌ glucose  (cytosol)
   Genes: GALM

34. MAR04394, EC 2.7.1.1, 2.7.1.2, 2.7.1.147
   ATP + glucose → ADP + glucose-6-phosphate + H+  (cytosol)
   Genes: GCK or HKDC1 or HK1 or ADPGK or HK2 or HK3
   Evidence: PMID 16906315, 7061426, 7150652, 8717435 Closed in the default model.

35. MAR07746, EC 2.7.1.1, 2.7.1.2
   ATP + beta-D-glucose → ADP + beta-D-glucose-6-phosphate + H+  (cytosol)
   Genes: GCK or HKDC1 or HK1 or HK2 or HK3 Closed in the default model.

36. MAR07747, EC 2.7.1.147
   ADP + beta-D-glucose → AMP + beta-D-glucose-6-phosphate + H+  (cytosol)
   Genes: ADPGK

37. MAR08360, EC 1.11.1.6
   ethanol + H2O2 → acetaldehyde + 2 H2O  (peroxisome)
   Genes: CAT

38. MAR08757
   ethanol + H+ + NADPH + O2 → acetaldehyde + 2 H2O + NADP+  (cytosol)
   Genes: CYP2E1 Closed in the default model.

39. Glycerol-3-Phosphate Dehydrogenase (FAD), Mitochondrial, EC 1.1.99.5
   FAD [mitochondria] + sn-glycerol-3-phosphate [cytosol] → DHAP [cytosol] + FADH2 [mitochondria]
   Genes: GPD2
   Evidence: PMID 11385633, 8549872 Closed in the default model.

40. MAR04355, EC 4.1.2.13
   DHAP + erythrose-4-phosphate → sedoheptulose-1,7-bisphosphate  (cytosol)
   Genes: ALDOC or ALDOB or ALDOA or LOC112694756
   Evidence: PMID 10214945, 2198022, 4052378, 4084320, 6952783 Closed in the default model.

Subsystem: Glycolysis / Gluconeogenesis